One subsystem of Lactobacillus johnsonii strain UBA1154 (Tjmoutinho/Lactobacillus), a genome-scale metabolic model of Lactobacillus johnsonii: 4 reactions and 4 genes.
The model file names no subsystems; reactions are grouped by the subsystem or pathway that their identifiers have in BiGG, VMH, KEGG or MetaCyc, so a group may be only a fragment of its pathway.

- H+ + L-Tyrosine -> CO2 + Tyramine in the cytosol. L-tyrosine carboxy-lyase (tyramine-forming) (EC 4.1.1.25, 4.1.1.28), encoded by 33959_._343_._peg_._846.
- H+ + L-Dopa <-> CO2 + Dopamine in the cytosol. 3,4-Dihydroxy-L-phenylalanine carboxy-lyase (EC 4.1.1.25, 4.1.1.28), encoded by 33959_._343_._peg_._846.
- O2 + 2 p-hydroxyphenylpyruvate <-> 2 CO2 + 2 4-Hydroxyphenylacetate in the cytosol. 4-Hydroxyphenylpyruvate:oxygen oxidoreductase (decarboxylating) (EC 1.2.3.13), encoded by 33959_._343_._peg_._427.
- NAD + 3,4-Dihydroxyphenylethyleneglycol <-> NADH + H+ + 3,4-Dihydroxymandelaldehyde in the cytosol. 3,4-Dihydroxyphenylethyleneglycol:NAD+ oxidoreductase (EC 1.1.1.1), encoded by 33959_._343_._peg_._114 or 33959_._343_._peg_._1193.

Genes: 33959_._343_._peg_._846, 33959_._343_._peg_._427, 33959_._343_._peg_._114, 33959_._343_._peg_._1193

Subsystem: Tyrosine metabolism